Lactobacillus taiwanensis strain 601c (Tjmoutinho/Lactobacillus): One carbon pool by folate
Organism: Lactobacillus taiwanensis
8 reactions and 5 genes.
The model file names no subsystems; reactions are grouped by the subsystem or pathway that their identifiers have in BiGG, VMH, KEGG or MetaCyc, so a group may be only a fragment of its pathway.

1. 5,10-methylenetetrahydrofolate:NADP+ oxidoreductase, EC 1.5.1.5
   NADP + 5-10-Methylenetetrahydrofolate <=> NADPH + 5-10-Methenyltetrahydrofolate  (cytosol)
   Genes: 508451_._8_._peg_._1223 and 508451_._8_._peg_._1223

2. 5,10-Methenyltetrahydrofolate 5-hydrolase(decyclizing), EC 3.5.4.9
   H2O + 5-10-Methenyltetrahydrofolate <=> H+ + 10-Formyltetrahydrofolate  (cytosol)
   Genes: 508451_._8_._peg_._1731 or (508451_._8_._peg_._1223 and 508451_._8_._peg_._1223)

3. Formate:tetrahydrofolate ligase (ADP-forming), EC 6.3.4.3
   ATP + Formate + Tetrahydrofolate <=> ADP + Phosphate + 10-Formyltetrahydrofolate  (cytosol)
   Genes: 508451_._8_._peg_._1731

4. 5-Formyltetrahydrofolate:L-glutamate N-formiminotransferase, EC 2.1.2.5
   L-Glutamate + 5-Formyltetrahydrofolate <=> H+ + Tetrahydrofolate + N-Formyl-L-glutamate  (cytosol)
   Genes: 508451_._8_._peg_._1213

5. 5,6,7,8-Tetrahydrofolate:NADP+ oxidoreductase, EC 1.5.1.3
   NADP + Tetrahydrofolate <=> NADPH + H+ + Dihydrofolate  (cytosol)
   Genes: 508451_._8_._peg_._1141

6. Dihydrofolate:NADP+ oxidoreductase, EC 1.5.1.3
   NADP + Dihydrofolate <=> NADPH + H+ + Folate  (cytosol)
   Genes: 508451_._8_._peg_._1141

7. 5-Formyltetrahydrofolate cyclo-ligase (ADP-forming), EC 6.3.3.2
   ATP + 5-Formyltetrahydrofolate => ADP + Phosphate + 5-10-Methenyltetrahydrofolate  (cytosol)
   Genes: 508451_._8_._peg_._541

8. 5-methyltetrahydrofolate:NADP+ oxidoreductase, EC 1.5.1.20
   NADPH + H+ + 5-10-Methylenetetrahydrofolate => NADP + 5-Methyltetrahydrofolate  (cytosol)